One subsystem of AGORA2 Enterobacter hormaechei YT3, a genome-scale metabolic model of Enterobacter hormaechei YT3, version 2.01: 17 reactions and 16 genes.

reaction | equation | compartment | EC | gene rule | PMID
N-Acetylneuraminate lyase | N-acetylneuraminate -> N-acetyl-D-mannosamine + Pyruvate | cytosol | 4.1.3.3 | g.31510.CDS.3888 or g.31510.CDS.3888 | -
N-Acetyl-D-Mannosamine Kinase | N-acetyl-D-mannosamine + ATP -> N-acetyl-D-mannosamine 6-phosphate(2-) + ADP + H+ | cytosol | 2.7.1.60 | g.31510.CDS.3444 | -
N-acetylmannosamine 6-phosphate epimerase | N-acetyl-D-mannosamine 6-phosphate(2-) <-> N-acetyl-D-glucosamine 6-phosphate(2-) | cytosol | 5.1.3.9 | g.31510.CDS.4054 | -
Phosphoacetylglucosamine Mutase | N-acetyl-D-glucosamine 6-phosphate(2-) <-> N-Acetyl-D-glucosamine 1-phosphate | cytosol | 5.4.2.3 | g.31510.CDS.781 | -
UDP-N-Acetylglucosamine Diphosphorylase | N-Acetyl-D-glucosamine 1-phosphate + H+ + UTP -> Diphosphate + UDP-N-acetyl-alpha-D-glucosamine(2-) | cytosol | 2.7.7.23 | 1260282.3.1252_5_4.peg | -
UDP-N-acetylglucosamine 2-epimerase | UDP-N-acetyl-alpha-D-glucosamine(2-) <-> UDP-N-acetyl-D-mannosamine | cytosol | 5.1.3.14 | g.31510.CDS.950 | -
UDP-N-acetyl-D-glucosamine 2-epimerase (Hydrolysis) | H2O + UDP-N-acetyl-alpha-D-glucosamine(2-) <-> N-acetyl-D-mannosamine + H+ + UDP | cytosol | 3.2.1.183, 5.1.3.14, 5.1.3.7 | g.31510.CDS.950 | -
UDP-N-Acetylglucosamine 4-Epimerase | UDP-N-acetyl-alpha-D-glucosamine(2-) <-> UDP-N-acetyl-D-galactosamine(2-) | cytosol | 5.1.3.7 | g.31510.CDS.4446 or g.31510.CDS.4446 | -
UDP-N-acetylglucosamine acyltransferase | (R)-3-Hydroxytetradecanoyl-[acyl-carrier protein] + UDP-N-acetyl-alpha-D-glucosamine(2-) <-> acyl carrier protein + UDP-3-O-(3-hydroxytetradecanoyl)-N-acetylglucosamine | cytosol | 2.3.1.129 | g.31510.CDS.820 | -
UDP-N-acetylglucosamine 1-carboxyvinyltransferase (EC 2.5.1.7) | Phosphoenolpyruvate + UDP-N-acetyl-alpha-D-glucosamine(2-) <-> phosphate + UDP-N-acetyl-3-O-(1-carboxyvinyl)-D-glucosamine | cytosol | 2.5.1.7 | g.31510.CDS.3877 | -
N-Acetylglucosamine-6-Phosphate Deacetylase | N-acetyl-D-glucosamine 6-phosphate(2-) + H2O -> Acetate + D-Glucosamine 6-phosphate | cytosol | 3.5.1.25 | g.31510.CDS.226 or g.31510.CDS.3201 | -
Glucosamine-6-Phosphate Deaminase | D-Glucosamine 6-phosphate + H2O -> D-Fructose 6-phosphate + Ammonium | cytosol | 3.5.99.6 | g.31510.CDS.332 or g.31510.CDS.798 | -
Glutamine-Fructose-6-Phosphate Transaminase | D-Fructose 6-phosphate + L-glutamine -> D-Glucosamine 6-phosphate + L-glutamate | cytosol | 2.6.1.16 | 1260282.3.1251.peg | -
Hexosaminidase | N,N-diacetylchitobiose + H2O <-> 2 N-acetyl-D-glucosamine | cytosol | 3.2.1.52 | g.31510.CDS.451 | -
N-Acetylglucosamine Kinase | N-acetyl-D-glucosamine + ATP -> N-acetyl-D-glucosamine 6-phosphate(2-) + ADP + H+ | cytosol | 2.7.1.59 | - | -
CDPglucose 4,6-hydro-lyase | CDPglucose -> CDP-4-dehydro-6-deoxy-D-glucose + H2O | cytosol | 4.2.1.45 | g.31510.CDS.4227 | -
Hexokinase (D-Glucosamine:ATP) | ATP + D-Glucosamine -> ADP + D-Glucosamine 6-phosphate + H+ | cytosol | 2.7.1.1, 2.7.1.8 | - | -

Subsystem: Aminosugar metabolism